2702.338 (emmamglass/Gardnerella_Pangenome): Purine metabolism
Organism: Gardnerella vaginalis
70 reactions and 69 genes.
The model file names no subsystems; reactions are grouped by the subsystem or pathway that their identifiers have in BiGG, VMH, KEGG or MetaCyc, so a group may be only a fragment of its pathway.
Gene identifiers with a prefix, such as bana:BARAN1_0251, appear to be sequence matches in KEGG and can belong to other species.

1. 5'-Nucleotidase, EC 3.1.3.5
   H2O + AMP -> Adenosine + Phosphate  (cytosol)
   Genes: bana:BARAN1_0251 or vcp:H9L18_13020

2. N-Ribosyladenine Ribohydrolase, EC 3.2.2.1, 3.2.2.7
   H2O + Adenosine <-> Adenine + beta-D-Ribofuranose  (cytosol)
   Genes: gvg:HMPREF0421_21146

3. ADENPRIBOSYLTRAN-RXN, EC 2.4.2.7, 2.4.2.8
   PRPP + Adenine -> PPi + AMP + H+  (cytosol)
   Genes: gva:HMPREF0424_0834 or syf:Synpcc7942_2454 or gva:HMPREF0424_1133

4. Amp Phosphoribohydrolase, EC 3.2.2.4
   H2O + AMP <-> alpha-D-Ribose 5-phosphate + Adenine  (cytosol)
   Genes: xpo:XPG1_2741

5. Inosinase, EC 3.2.2.1, 3.2.2.2
   H2O + Inosine <-> HYXN + beta-D-Ribofuranose  (cytosol)
   Genes: gvg:HMPREF0421_21146

6. Hypoxanthine Phosphoribosyltransferase, EC 2.4.2.8
   HYXN + PRPP -> PPi + H+ + IMP  (cytosol)
   Genes: gva:HMPREF0424_1133

7. 5'-AMP nucleotidase, EC 3.1.3.5, 3.1.3.99
   IMP + H2O <-> Inosine + Phosphate  (cytosol)
   Genes: bana:BARAN1_0251 or vcp:H9L18_13020

8. IMP dehydrogenase, EC 1.1.1.205
   H2O + NAD + IMP <-> NADH + H+ + XMP  (cytosol)
   Genes: gva:HMPREF0424_1082 or gva:HMPREF0424_0814

9. Xanthosine 5'-Phosphate Phosphohydrolase, EC 3.1.3.5
   XMP + H2O -> Xanthosine + Phosphate  (cytosol)
   Genes: bana:BARAN1_0251 or vcp:H9L18_13020

10. RXN0-363, EC 3.2.2.1, 3.2.2.8
   H2O + Xanthosine <-> D-Ribose + XAN  (cytosol)
   Genes: gvg:HMPREF0421_21146

11. Xmp:Pyrophosphate Phosphoribosyltransferase, EC 2.4.2.22, 2.4.2.8
   PRPP + XAN -> PPi + H+ + XMP  (cytosol)
   Genes: gva:HMPREF0424_1133 or gva:HMPREF0424_0364

12. Gmp Synthetase, EC 6.3.4.1, 6.3.5.2
   ATP + NH3 + XMP -> PPi + AMP + 3 H+ + GMP  (cytosol)
   Genes: gva:HMPREF0424_0626

13. 5'-AMP nucleotidase, EC 3.1.3.5
   GMP + H2O <-> Guanosine + Phosphate  (cytosol)
   Genes: bana:BARAN1_0251 or vcp:H9L18_13020

14. Guanosine ribohydrolase, EC 3.2.2.1
   H2O + Guanosine <-> Guanine + beta-D-Ribofuranose  (cytosol)
   Genes: gvg:HMPREF0421_21146

15. Diphosphate 5-Phospho-Alpha-D-Ribosyltransferase, EC 2.4.2.22, 2.4.2.7, 2.4.2.8
   Guanine + PRPP -> PPi + H+ + GMP  (cytosol)
   Genes: gva:HMPREF0424_0834 or syf:Synpcc7942_2454 or gva:HMPREF0424_1133 or gva:HMPREF0424_0364

16. Guanylate Kinase, EC 2.7.4.8
   ATP + H+ + GMP <-> ADP + GDP  (cytosol)
   Genes: gva:HMPREF0424_0915

17. Guanine Deaminase, EC 3.5.4.3
   H2O + H+ + Guanine -> XAN + NH3  (cytosol)
   Genes: rru:Rru_A0650

18. GMP synthase, EC 6.3.5.2
   H2O + ATP + L-Glutamine + XMP -> PPi + AMP + L-Glutamate + 3 H+ + GMP  (cytosol)
   Genes: gva:HMPREF0424_0626

19. ADENYLOSUCCINATE-SYNTHASE-RXN, EC 6.3.4.4
   GTP + L-Aspartate + IMP -> Adenylosuccinate + Phosphate + GDP + 2 H+  (cytosol)
   Genes: gva:HMPREF0424_0115

20. 6-N-(1,2-dicarboxyethyl)AMP AMP-lyase, EC 4.3.2.2
   Adenylosuccinate <-> AMP + Fumarate  (cytosol)
   Genes: gva:HMPREF0424_0707

21. 6-N-(1,2-Dicarboxyethyl)Amp Amp-Lyase, EC 4.3.2.2
   SAICAR <-> Fumarate + AICAR  (cytosol)
   Genes: gva:HMPREF0424_0707

22. 10-Formyltetrahydrofolate:5'-phosphoribosyl-5-amino-4-, EC 2.1.2.3
   10-Formyltetrahydrofolate + AICAR <-> FAICAR + Tetrahydrofolate  (cytosol)
   Genes: gva:HMPREF0424_0832

23. Phosphoribosylglycinamide Formyltransferase, EC 2.1.2.2
   10-Formyltetrahydrofolate + GAR <-> H+ + Tetrahydrofolate + N-Formyl-GAR  (cytosol)
   Genes: gva:HMPREF0424_1029

24. Phosphoribosylformylglycinamidine Synthase, EC 6.3.5.3
   N-Formyl-GAR + H2O + ATP + L-Glutamine -> ADP + Phosphate + L-Glutamate + H+ + 5'-Phosphoribosylformylglycinamidine  (cytosol)
   Genes: gva:HMPREF0424_1031

25. Phosphoribosylformylglycinamidine Cyclo-Ligase, EC 6.3.3.1
   5'-Phosphoribosylformylglycinamidine + ATP <-> Phosphate + AIR + ADP + H+  (cytosol)
   Genes: gva:HMPREF0424_1033 or erm:EYR00_11420

26. 5-Amino-1-(5-Phospho-D-Ribosyl)Imidazole:Carbon-Dioxide Ligase (Adp-Forming), EC 6.3.4.18
   ATP + H2CO3 + AIR -> 5-phosphoribosyl-5-carboxyaminoimidazole + ADP + Phosphate + 2 H+  (cytosol)
   Genes: gva:HMPREF0424_1039

27. IMP 1,2-hydrolase (decyclizing), EC 2.1.2.3, 3.5.4.10
   FAICAR -> H2O + IMP  (cytosol)
   Genes: gva:HMPREF0424_0832

28. AMP polynucleotidylexotransferase, EC 2.7.7.19, 2.7.7.48, 2.7.7.6
   PPi -> ATP  (cytosol)
   Genes: gva:HMPREF0424_0914 or gva:HMPREF0424_0277 or gva:HMPREF0424_1168 or gva:HMPREF0424_1169

29. Gtp:Rna Guanylyltransferase (Dna-Directed), EC 2.7.7.48, 2.7.7.6
   PPi -> GTP  (cytosol)
   Genes: gva:HMPREF0424_0914 or gva:HMPREF0424_0277 or gva:HMPREF0424_1168 or gva:HMPREF0424_1169

30. Deoxyadenosine 5'-Triphosphate:Dna Deoxynucleotidyltransferase (Dna-Directed), EC 2.7.7.7
   PPi -> dATP  (cytosol)
   Genes: gva:HMPREF0424_0468 or sti:Sthe_0940 or hho:HydHO_0530 or brm:Bmur_2247 or gva:HMPREF0424_0126 or gva:HMPREF0424_1114 or sphd:HY78_02190 or gva:HMPREF0424_1271 or gva:HMPREF0424_0617 or gva:HMPREF0424_0044 or gva:HMPREF0424_0941

31. dATP:pyruvate 2-O-phosphotransferase, EC 2.7.1.40
   Phosphoenolpyruvate + H+ + dADP <-> Pyruvate + dATP  (cytosol)
   Genes: gva:HMPREF0424_0607

32. GTP:pyruvate 2-O-phosphotransferase, EC 2.7.1.40
   GDP + Phosphoenolpyruvate + H+ <-> Pyruvate + GTP  (cytosol)
   Genes: gva:HMPREF0424_0607

33. dATP:pyruvate O2-phosphotransferase, EC 2.7.1.40
   Phosphoenolpyruvate + H+ + dGDP <-> Pyruvate + dGTP  (cytosol)
   Genes: gva:HMPREF0424_0607

34. 2'-Deoxyguanosine 5'-triphosphate diphosphohydrolase, EC 3.6.1.-, 3.6.1.19
   H2O + dGTP -> PPi + 2 H+ + dGMP  (cytosol)
   Genes: cst:CLOST_0588 or gva:HMPREF0424_0340

35. 2'-Deoxyguanosine 5'-monophosphate phosphohydrolase, EC 3.1.3.5
   dGMP + H2O -> Deoxyguanosine + Phosphate  (cytosol)
   Genes: bana:BARAN1_0251 or vcp:H9L18_13020

36. dGTP triphosphohydrolase, EC 3.1.5.1
   H2O + dGTP <-> Triphosphate + Deoxyguanosine + H+  (cytosol)
   Genes: gva:HMPREF0424_1051

37. Dgmp Phosphotransferase, EC 2.7.4.12, 2.7.4.8
   ATP + H+ + dGMP <-> ADP + dGDP  (cytosol)
   Genes: gva:HMPREF0424_0915

38. 2'-Deoxyguanosine 5'-diphosphate:oxidized-thioredoxin, EC 1.17.4.1
   GDP + trdrd <-> dGDP + H2O + trdox  (cytosol)
   Genes: kcr:Kcr_0134 or gva:HMPREF0424_0177 or gvg:HMPREF0421_21333

39. 2'-Deoxyadenosine 5'-diphosphate:oxidized-thioredoxin, EC 1.17.4.1
   ADP + trdrd <-> dADP + H2O + trdox  (cytosol)
   Genes: kcr:Kcr_0134 or gva:HMPREF0424_0177 or gvg:HMPREF0421_21333

40. Atp:Damp Phosphotransferase, EC 2.7.4.11, 2.7.4.3
   ATP + H+ + dAMP <-> ADP + dADP  (cytosol)
   Genes: gva:HMPREF0424_0272

41. Deoxyguanosine 5'-Triphosphate:Dna Deoxynucleotidyltransferase (Dna-Directed), EC 2.7.7.7
   PPi -> dGTP  (cytosol)
   Genes: gva:HMPREF0424_0468 or sti:Sthe_0940 or hho:HydHO_0530 or brm:Bmur_2247 or gva:HMPREF0424_0126 or gva:HMPREF0424_1114 or sphd:HY78_02190 or gva:HMPREF0424_1271 or gva:HMPREF0424_0617 or gva:HMPREF0424_0044 or gva:HMPREF0424_0941

42. Sulfate Adenylyltransferase, EC 2.7.7.4
   APS + PPi -> Sulfate + ATP  (cytosol)
   Genes: azt:TSH58p_03810 or pmob:HG718_01310 or gak:X907_0578 or abq:ABAZ39_06030 or rpe:RPE_1761

43. Adenylylsulfate Kinase, EC 2.7.1.25
   ATP + APS <-> 3-phosphoadenylylsulfate + ADP + H+  (cytosol)
   Genes: azt:TSH58p_03810 or pmob:HG718_01310 or gak:X907_0578 or abq:ABAZ39_06030 or rpe:RPE_1761

44. 2'-Deoxyinosine-5'-triphosphate pyrophosphohydrolase, EC 3.6.1.-, 3.6.1.19
   dITP + H2O -> dIMP + PPi + 2 H+  (cytosol)
   Genes: cst:CLOST_0588 or gva:HMPREF0424_0340

45. GTP diphosphohydrolase (diphosphate-forming), EC 3.6.1.19, 3.6.1.8
   H2O + GTP -> PPi + 2 H+ + GMP  (cytosol)
   Genes: cst:CLOST_0588 or gva:HMPREF0424_0340

46. Inosine 5'-triphosphate pyrophosphohydrolase, EC 3.6.1.-, 3.6.1.19, 3.6.1.8
   ITP + H2O -> PPi + 2 H+ + IMP  (cytosol)
   Genes: cst:CLOST_0588 or gva:HMPREF0424_0340

47. 3.6.4.9-RXN, EC 3.6.1.15, 3.6.1.3, 3.6.1.5
   H2O + ATP -> ADP + Phosphate + H+  (cytosol)
   Genes: sta:STHERM_c14920 or opr:Ocepr_0567 or cmq:B840_02390 or cki:Calkr_2296

48. Phosphoribosylaminoimidazole-Succinocarboxamide Synthetase, EC 6.3.2.6
   5'-Phosphoribosyl-4-carboxy-5-aminoimidazole + ATP + L-Aspartate -> SAICAR + ADP + Phosphate + 2 H+  (cytosol)
   Genes: gva:HMPREF0424_1030

49. 1-(5'-Phosphoribosyl)-5-Amino-4-Imidazolecarboxamide:Pyrophosphate Phosphoribosyltransferase, EC 2.4.2.7
   5-Amino-4-imidazolecarboxyamide + PRPP -> AICAR + PPi + H+  (cytosol)
   Genes: gva:HMPREF0424_0834 or syf:Synpcc7942_2454

50. Adenylate Cyclase, Nucleus, EC 4.6.1.1
   ATP -> cAMP + PPi + H+  (cytosol)
   Genes: aba:Acid345_2395 or arp:NIES39_A07050 or ter:Tery_3412 or lfs:HFV01_24045

51. Guanylate Cyclase, Nucleus, EC 4.6.1.1, 4.6.1.2
   GTP -> cGMP + PPi + H+  (cytosol)
   Genes: aba:Acid345_2395 or arp:NIES39_A07050 or ter:Tery_3412 or lfs:HFV01_24045

52. P1,P4-Bis(5'-nucleosyl)-tetraphosphate nucleotidohydrolase, EC 3.6.1.17
   XppppX + H2O -> H+ + XMP + XTP  (cytosol)
   Genes: pas:Pars_2202

53. XTP pyrophosphohydrolase, EC 3.6.1.-, 3.6.1.19, 3.6.1.66
   XTP + H2O -> PPi + 2 H+ + XMP  (cytosol)
   Genes: cst:CLOST_0588 or gva:HMPREF0424_0340

54. Bis(5'-Nucleosyl)-Tetraphosphatase (Asymmetrical), EC 3.6.1.17
   GppppG + H2O -> GTP + H+ + GMP  (cytosol)
   Genes: pas:Pars_2202

55. Polyribonucleotide:Phosphate Guanylyltransferase, EC 2.7.7.8
   Phosphate -> GDP  (cytosol)
   Genes: gva:HMPREF0424_0213

56. Polyribonucleotide:Phosphate Adenylyltransferase, EC 2.7.7.8
   Phosphate -> ADP  (cytosol)
   Genes: gva:HMPREF0424_0213

57. Allantoinase, EC 3.5.2.5
   (S)-(+)-allantoin + H2O -> H+ + Allantoate  (cytosol)
   Genes: gva:HMPREF0424_0775

58. Allantoate deiminase, EC 3.5.3.9
   Allantoate + H2O + 2 H+ <-> Ureidoglycine + CO2 + NH3  (cytosol)
   Genes: gva:HMPREF0424_0773

59. Adenylokinase, EC 2.7.4.3
   ATP + AMP + H+ <-> 2 ADP  (cytosol)
   Genes: gva:HMPREF0424_0272

60. APS:ATP adenylyltransferase, EC 2.7.7.53
   ATP + APS -> Sulfate + H+ + AppppA  (cytosol)
   Genes: noy:EXE57_16890

61. P1,P4-Bis(5'-Adenosyl)-Tetraphosphate Adenylohydrolase, EC 3.6.1.17, 3.6.1.61
   AppppA + H2O <-> ATP + AMP + H+  (cytosol)
   Genes: pas:Pars_2202

62. ADP:ATP adenylyltransferase, EC 2.7.7.53
   ATP + ADP -> Phosphate + H+ + AppppA  (cytosol)
   Genes: noy:EXE57_16890

63. Gtp Diphosphokinase, EC 2.7.6.5
   ATP + GTP <-> Guanosine 5'-triphosphate,3'-diphosphate + AMP + 2 H+  (cytosol)
   Genes: gva:HMPREF0424_0704 or gva:HMPREF0424_1091

64. Guanosine-5'-Triphosphate,3'-Diphosphate Pyrophosphatase, EC 3.6.1.11, 3.6.1.40
   H2O + Guanosine 5'-triphosphate,3'-diphosphate -> Phosphate + H+ + Guanosine 3',5'-bis(diphosphate)  (cytosol)
   Genes: gva:HMPREF0424_0667

65. Guanosine-3',5'-bis(diphosphate) 3'-pyrophosphohydrolase, EC 3.1.7.2
   Guanosine 3',5'-bis(diphosphate) + H2O -> PPi + GDP  (cytosol)
   Genes: gva:HMPREF0424_0704

66. Glutamine Ribosylpyrophosphate 5-Phosphate Amidotransferase, EC 2.4.2.14
   H2O + L-Glutamine + PRPP -> PPi + L-Glutamate + H+ + 5-Phosphoribosylamine  (cytosol)
   Genes: gva:HMPREF0424_1032

67. Phosphoribosylglycinamide Synthetase, EC 6.3.4.13
   5-Phosphoribosylamine + ATP + Glycine -> GAR + ADP + Phosphate + H+  (cytosol)
   Genes: gva:HMPREF0424_1034

68. 5-carboxyamino-1-(5-phospho-D-ribosyl)imidazole carboxymutase, EC 5.4.99.18
   5'-Phosphoribosyl-4-carboxy-5-aminoimidazole -> H+ + 5-phosphoribosyl-5-carboxyaminoimidazole  (cytosol)
   Genes: gva:HMPREF0424_1038

69. 2'-Deoxyadenosine 5'-monophosphate phosphohydrolase, EC 3.1.3.5
   dAMP + H2O -> Deoxyadenosine + Phosphate  (cytosol)
   Genes: bana:BARAN1_0251 or vcp:H9L18_13020

70. ATP:deoxyadenosine 5'-phosphotransferase, EC 2.7.1.76
   ATP + Deoxyadenosine <-> ADP + H+ + dAMP  (cytosol)

Genes: gva:HMPREF0424_1033, erm:EYR00_11420, bana:BARAN1_0251, vcp:H9L18_13020, gva:HMPREF0424_0914, gva:HMPREF0424_0277, gva:HMPREF0424_1168, gva:HMPREF0424_1169, gva:HMPREF0424_0773, gva:HMPREF0424_0468, sti:Sthe_0940, hho:HydHO_0530, brm:Bmur_2247, gva:HMPREF0424_0126, gva:HMPREF0424_1114, sphd:HY78_02190, gva:HMPREF0424_1271, gva:HMPREF0424_0617, gva:HMPREF0424_0044, gva:HMPREF0424_0941, kcr:Kcr_0134, gva:HMPREF0424_0177, gvg:HMPREF0421_21333, gva:HMPREF0424_1039, gva:HMPREF0424_0915, azt:TSH58p_03810, pmob:HG718_01310, gak:X907_0578, abq:ABAZ39_06030, rpe:RPE_1761, cst:CLOST_0588, gva:HMPREF0424_0340, gva:HMPREF0424_1082, gva:HMPREF0424_0814, sta:STHERM_c14920, opr:Ocepr_0567, cmq:B840_02390, cki:Calkr_2296, gva:HMPREF0424_1030, gva:HMPREF0424_1031, gva:HMPREF0424_0834, syf:Synpcc7942_2454, gva:HMPREF0424_1133, gva:HMPREF0424_0364, rru:Rru_A0650, aba:Acid345_2395, arp:NIES39_A07050, ter:Tery_3412, lfs:HFV01_24045, gva:HMPREF0424_1034, gva:HMPREF0424_0607, pas:Pars_2202, gva:HMPREF0424_0213, gva:HMPREF0424_0626, gvg:HMPREF0421_21146, gva:HMPREF0424_1051, gva:HMPREF0424_0115, gva:HMPREF0424_0775, gva:HMPREF0424_0272, gva:HMPREF0424_1029, noy:EXE57_16890, gva:HMPREF0424_0707, gva:HMPREF0424_0832, gva:HMPREF0424_0704, gva:HMPREF0424_1091, gva:HMPREF0424_1032, gva:HMPREF0424_1038, gva:HMPREF0424_0667, xpo:XPG1_2741